One subsystem of Sco (Streptomyces_coelicolor-GEM), a genome-scale metabolic model of Streptomyces coelicolor A3(2): 4 reactions and 5 genes.

1. S-lactoylglutathione hydrolase;hydroxyacylglutathione hydrolase;glyoxalase II (cytoplasmic), EC 3.1.2.6
   H2O + (R)-S-lactoylglutathione -> H+ + D-Lactate + Reduced glutathione  (cytoplasm)
   Genes: SCO1509

2. D-lactate dehydrogenase (cytochrome), EC 1.1.2.4
   D-Lactate + 2 Cytochromes-C-Oxidized -> 2 H+ + Pyruvate + 2 A-REDUCED-TORY-PROTEIN  (cytoplasm)
   Genes: SCO5966

3. methylglyoxal reductase;methylglyoxal reductase (NADH-dependent), EC 1.1.1.78
   NAD+ + (R)-lactaldehyde <-> H+ + NADH + methylglyoxal  (cytoplasm)
   Genes: SCO2824

4. methylglyoxal oxidase, EC 1.2.1.23
   H2O + NAD+ + methylglyoxal -> 2 H+ + NADH + Pyruvate  (cytoplasm)
   Genes: SCO3486 or SCO6441

Subsystem: Aldehyde Degradation